Streptomycin biosynthesis - Polaribacter sp. BM10
KEGG pathway pola00521
Organism: Polaribacter sp. BM10 (Prokaryotes > Bacteria > Bacteroidota > Polaribacter)
Genes are placed on KEGG's reference pathway by orthology. The organism may not use every step.
Class: Metabolism > Biosynthesis of other secondary metabolites

Streptomycin is an aminocyclitol-aminoglycoside antibiotic produced by Streptomyces griseus. Streptomycin consists of aminocyclitol (streptidine), 6-deoxyhexose (streptose), and N-methyl-L-glucosamine moieties, which are formed by independent biosynthetic pathways. All of the moieties are derived from D-glucose. The streptidine moiety is synthesized via myo-inositol, which is then oxidized at C-1 and transaminated to give scyllo-inosamine. After phosphorylation, the compound is transamidinated by arginine. The same procedure is repeated at the C-3 position. The streptose moiety is made from D-glucose via a dTDP-glucose pathway. The exact biosynthetic route for the N-methyl-L-glucosamine moiety is unknown, though the biosynthetic gene cluster have been proposed.

dTDP-L-Rha biosynthesis, Glc-1P => dTDP-L-Rha (module M00793, complete in this genome):
1) D-Glucose 1-phosphate => dTDP-glucose. dTTP + D-Glucose 1-phosphate <=> Diphosphate + dTDP-glucose (R02328, EC 2.7.7.24). Catalysed by glucose-1-phosphate thymidylyltransferase: BXQ17_09060, BXQ17_09155.
2) dTDP-glucose => dTDP-4-oxo-6-deoxy-D-glucose. dTDP-glucose <=> dTDP-4-oxo-6-deoxy-D-glucose + H2O (R06513, EC 4.2.1.46). Catalysed by dTDP-glucose 4,6-dehydratase: BXQ17_09160.
3) dTDP-4-oxo-6-deoxy-D-glucose <=> dTDP-4-dehydro-beta-L-rhamnose (R06514, EC 5.1.3.13). Catalysed by dTDP-4-dehydrorhamnose 3,5-epimerase: BXQ17_09150.
4) dTDP-4-dehydro-beta-L-rhamnose => dTDP-L-rhamnose. dTDP-L-rhamnose + NADP+ <=> dTDP-4-dehydro-beta-L-rhamnose + NADPH + H+ (R02777, EC 1.1.1.133). Catalysed by dTDP-4-dehydrorhamnose reductase: BXQ17_00850.

Further reactions:
- D-Glucose 1-phosphate <=> D-Glucose 6-phosphate (R08639, EC 5.4.2.2). Catalysed by phosphoglucomutase: BXQ17_05195.

Compounds on the reference map, across all species:
D-Glucose; D-Glucose 6-phosphate; D-Glucose 1-phosphate; myo-Inositol; Streptomycin; dTDP-4-dehydro-beta-L-rhamnose; 2,4,6/3,5-Pentahydroxycyclohexanone; dTDP-glucose; Streptidine 6-phosphate; Streptomycin 6-phosphate; 1-Amino-1-deoxy-scyllo-inositol; Dihydrostreptomycin 6-phosphate; 1-Amino-1-deoxy-scyllo-inositol 4-phosphate; 1-Guanidino-1-deoxy-scyllo-inositol 4-phosphate; 1D-1-Guanidino-3-amino-1,3-dideoxy-scyllo-inositol; dTDP-L-rhamnose; dTDP-L-dihydrostreptose; 1D-myo-Inositol 3-phosphate; 1-Guanidino-1-deoxy-scyllo-inositol; 1D-1-Guanidino-1-deoxy-3-dehydro-scyllo-inositol; O-(1->4)-alpha-L-Dihydrostreptosyl-streptidine 6-phosphate; NDP-N-methyl-L-glucosamine; N1-Amidinostreptamine 6-phosphate; dTDP-4-oxo-6-deoxy-D-glucose

Modules complete in this genome:
- dTDP-L-Rha biosynthesis, Glc-1P => dTDP-L-Rha (M00793)

Drugs:
- Streptomycin (INN)

Related pathways:
- Polyketide sugar unit biosynthesis
